Tryptophan metabolism in Enterococcus faecalis (strain 62)
Subsystem of Path2Models BMID000000142826, a genome-scale metabolic model of Enterococcus faecalis (strain 62). It holds 3 reactions and 4 genes.
The model assigns no subsystems; reactions are grouped by the KEGG pathway of their KEGG reaction, so a group may be only a fragment of its pathway. Arrows are two-way because the pipeline did not curate directions.

- CoA + acetoacetyl-CoA(4-) <=> 2 acetyl-CoA(4-) in the intracellular. Acetyl-CoA:acetyl-CoA C-acetyltransferase (EC 2.3.1.16, 2.3.1.9), encoded by EF62_1815. KEGG R00238.
- 2 H(+) + 2 hydrogen peroxide + 2 superoxide + Cinnavalininate <=> 2 3-hydroxyanthranilate + 4 dioxygen in the intracellular. R02670 (EC 1.11.1.21, 1.11.1.6), encoded by EF62_1974. KEGG R02670.
- H2O + indole-3-acetamide <=> NH4(+) + indole-3-acetate in the intracellular. Indole-3-acetamide amidohydrolase (EC 3.5.1.4), encoded by EF62_0069 or EF62_1122. KEGG R03096.